A KEGG organism pathway
Organism: Corynebacterium ulcerans 210932 (Prokaryotes > Bacteria > Actinomycetota > Corynebacterium)
Derived from the reference map by orthology, which does not show that the pathway is active here.

[Reactions]
- Succinate + Quinone => Fumarate + Hydroquinone. Quinone + Succinate <=> Hydroquinone + Fumarate (R02164, EC 1.3.5.1). Catalysed by succinate dehydrogenase flavoprotein subunit: sdhA (Cul210932_0300); succinate dehydrogenase iron-sulfur subunit: sdhB (Cul210932_0301); succinate dehydrogenase cytochrome b subunit: sdhC (Cul210932_0299).

[Other genes on the map]
- ndh (Cul210932_1120): NADH dehydrogenase [K03885; EC 1.6.5.9]
- qcrA (Cul210932_1610): Ubiquinol-cytochrome C reductase iron-sulfur subunit [K03890; EC 7.1.1.8]
- qcrB (Cul210932_1609): Ubiquinol-cytochrome C reductase cytochrome B subunit [K03891; EC 7.1.1.8]
- qcrC (Cul210932_1611): Ubiquinol-cytochrome C reductase cytochrome C subunit [K03889; EC 7.1.1.8]
- ctaB (Cul210932_1265): Protoheme IX farnesyltransferase [K02257; EC 2.5.1.141]
- ctaF (Cul210932_1613): Cytochrome c oxidase polypeptide 4 [K27109; EC 7.1.1.9]
- ctaE (Cul210932_1612): Cytochrome c oxidase subunit III [K02276; EC 7.1.1.9]
- ctaD (Cul210932_1851): Cytochrome C oxidase polypeptide I [K02274; EC 7.1.1.9]
- ctaC (Cul210932_1614): Cytochrome c oxidase subunit II [K02275; EC 7.1.1.9]
- ctaA (Cul210932_1264): Cytochrome oxidase assembly protein [K02259; EC 1.17.99.9]
- cydA (Cul210932_1893): Cytochrome d ubiquinol oxidase subunit 1 [K00425; EC 7.1.1.7]
- cydB (Cul210932_1894): Cytochrome d ubiquinol oxidase subunit 2 [K00426; EC 7.1.1.7]
- atpA (Cul210932_0937): ATP synthase subunit alpha [K02111; EC 7.1.2.2, 7.2.2.1]
- atpD (Cul210932_0939): ATP synthase subunit beta [K02112; EC 7.1.2.2, 7.2.2.1]
- atpG (Cul210932_0938): ATP synthase gamma chain [K02115]
- atpH (Cul210932_0936): ATP synthase subunit delta [K02113]
- atpC (Cul210932_0940): ATP synthase epsilon chain [K02114]
- atpB (Cul210932_0933): ATP synthase subunit a [K02108]
- atpF (Cul210932_0935): ATP synthase subunit b [K02109]
- atpE (Cul210932_0934): ATP synthase subunit C [K02110]
- ppa (Cul210932_1997): Inorganic pyrophosphatase [K01507; EC 3.6.1.1]
- pvdS (Cul210932_0767): Transcriptional regulatory protein [K22468; EC 2.7.4.34]
- Cul210932_2006: Polyphosphate kinase [K22468; EC 2.7.4.34]

The pathway described above: Oxidative phosphorylation - Corynebacterium ulcerans 210932
KEGG pathway cun00190
Class: Metabolism > Energy metabolism

[Modules complete in this genome]
- Cytochrome bc1 complex respiratory unit (M00151)
- Cytochrome c oxidase, prokaryotes (M00155)
- F-type ATPase, prokaryotes and chloroplasts (M00157)
